AGORA2 Actinobacillus pleuropneumoniae L20: Nucleotide salvage pathway
Organism: Actinobacillus pleuropneumoniae L20
4 reactions and 5 genes.

1. Adenine Phosphoribosyltransferase, EC 2.4.2.7, 2.4.2.8
   Adenine + 5-Phospho-alpha-D-ribose 1-diphosphate -> AMP + Diphosphate  (cytosol)
   Genes: g.1403.peg.1363

2. Guanine Phosphoribosyltransferase, EC 2.4.2.22, 2.4.2.7, 2.4.2.8
   Guanine + 5-Phospho-alpha-D-ribose 1-diphosphate -> GMP + Diphosphate  (cytosol)
   Genes: ((g.1403.peg.1246)) or ((g.1403.peg.1255))

3. Hypoxanthine Phosphoribosyltransferase (Hypoxanthine), EC 2.4.2.8
   Hypoxanthine + 5-Phospho-alpha-D-ribose 1-diphosphate -> IMP + Diphosphate  (cytosol)
   Genes: g.1403.peg.1246

4. uracil phosphoribosyltransferase, EC 2.4.2.9
   5-Phospho-alpha-D-ribose 1-diphosphate + uracil -> Diphosphate + UMP  (cytosol)
   Genes: (g.1403.peg.1891 or g.1403.peg.1932) and (g.1403.peg.1932)

Genes: g.1403.peg.1363, g.1403.peg.1246, g.1403.peg.1255, g.1403.peg.1891, g.1403.peg.1932